# Metabolic pathways - Trichoderma atroviride (part 8 of 10)
KEGG pathway tatv01100
Organism: Trichoderma atroviride (Eukaryotes > Fungi > Ascomycetes > Sordariomycetes)
Derived from the reference map by orthology, which does not show that the pathway is active here.

[Further reactions]
* (GlcN)1 (Ino(acyl)-P)1 (Man)4 (EtN)1 (P)1 <=> (GlcN)1 (Ino(acyl)-P)1 (Man)4 (EtN)2 (P)2. Phosphatidylethanolamine + G00140 <=> 1,2-Diacyl-sn-glycerol + G00141 (R05923, EC 2.7.-.-). Catalysed by GPI ethanolamine phosphate transferase 2/3 subunit F: TrAtP1_006867; GPI ethanolamine phosphate transferase 3 subunit O: TrAtP1_012284.
* (GlcN)1 (Ino(acyl)-P)1 (Man)4 (EtN)2 (P)2 <=> (GlcN)1 (Ino(acyl)-P)1 (Man)4 (EtN)3 (P)3. Phosphatidylethanolamine + G00141 <=> 1,2-Diacyl-sn-glycerol + G00151 (R05924, EC 2.7.-.-). Catalysed by GPI ethanolamine phosphate transferase 2/3 subunit F: TrAtP1_006867; ethanolamine phosphate transferase 2 subunit G: TrAtP1_009708.
* Menaquinone <=> Menaquinol. Menaquinone + H+ + NADH <=> Menaquinol + NAD+ (R02964, EC 1.6.5.2). Catalysed by NAD(P)H dehydrogenase (quinone): TrAtP1_006070 (25782327).
* 4-Hydroxybenzoate <=> Benzoate. Benzoate + [Reduced NADPH---hemoprotein reductase] + Oxygen <=> 4-Hydroxybenzoate + [Oxidized NADPH---hemoprotein reductase] + H2O (R01295, EC 1.14.14.92). Catalysed by benzoate 4-monooxygenase: TrAtP1_010387 (25784724).
* 2-Polyprenyl-6-methoxyphenol <=> 2-Polyprenyl-6-methoxy-1,4-benzoquinone. 2-Polyprenyl-6-methoxyphenol + Oxygen <=> 2-Polyprenyl-6-methoxy-1,4-benzoquinone + H2O (R08773, EC 1.14.13.-). Catalysed by 4-hydroxy-3-polyprenylbenzoate 5-hydroxylase / 2-methoxy-6-polyprenylphenol 4-hydroxylase: TrAtP1_004382.
* 2-Polyprenyl-6-methoxy-1,4-benzoquinone <=> 2-Polyprenyl-3-methyl-6-methoxy-1,4-benzoquinone. 2-Polyprenyl-6-methoxy-1,4-benzoquinone + S-Adenosyl-L-methionine <=> 2-Polyprenyl-3-methyl-6-methoxy-1,4-benzoquinone + S-Adenosyl-L-homocysteine (R08774). Catalysed by 2-methoxy-6-polyprenyl-1,4-benzoquinol methylase: TrAtP1_003842.
* 2-Polyprenyl-3-methyl-6-methoxy-1,4-benzoquinone <=> 2-Polyprenyl-3-methyl-5-hydroxy-6-methoxy-1,4-benzoquinone. 2-Polyprenyl-3-methyl-6-methoxy-1,4-benzoquinone + Reduced acceptor + Oxygen <=> 2-Polyprenyl-3-methyl-5-hydroxy-6-methoxy-1,4-benzoquinone + Acceptor + H2O (R08775, EC 1.14.13.-). Catalysed by 3-demethoxyubiquinol 3-hydroxylase: TrAtP1_003429.
* L-Homocysteine <=> L-Methionine. S-Methyl-L-methionine + L-Homocysteine <=> 2 L-Methionine (R11063, EC 2.1.1.10). Catalysed by homocysteine S-methyltransferase: TrAtP1_012963 (25780194).
* Sucrose <=> D-Glucose + D-Fructose. Sucrose + H2O <=> D-Fructose + D-Glucose (R00801, EC 3.2.1.20, 3.2.1.26). Catalysed by alpha-glucosidase: TrAtP1_003469 (25774976), TrAtP1_009099 (25778024), TrAtP1_009179 (25782958); beta-fructofuranosidase: TrAtP1_009821 (25785175).
* alpha,alpha-Trehalose <=> D-Glucose. alpha,alpha-Trehalose + H2O <=> 2 D-Glucose (R00010, EC 3.2.1.28). Catalysed by alpha,alpha-trehalase: TrAtP1_004762 (25783806), TrAtP1_012208 (25784572); alpha,alpha-trehalase: TrAtP1_005031 (25774918).
* UDP-glucose <=> alpha,alpha'-Trehalose 6-phosphate. UDP-glucose + alpha-D-Glucose 6-phosphate <=> UDP + alpha,alpha'-Trehalose 6-phosphate (R02737, EC 2.4.1.15). Catalysed by trehalose 6-phosphate synthase: TrAtP1_008341 (25781650); trehalose 6-phosphate synthase/phosphatase: TrAtP1_006286 (25775628).
* alpha,alpha'-Trehalose 6-phosphate <=> alpha,alpha-Trehalose. alpha,alpha'-Trehalose 6-phosphate + H2O <=> alpha,alpha-Trehalose + Orthophosphate (R02778, EC 3.1.3.12). Catalysed by trehalose 6-phosphate synthase/phosphatase: TrAtP1_006286.
* Cellulose <=> Cellobiose. Cellulose + H2O <=> Cellulose + Cellobiose (R02886, EC 3.2.1.91). Catalysed by cellulose 1,4-beta-cellobiosidase: TrAtP1_013288 (25786158); cellulose 1,4-beta-cellobiosidase: TrAtP1_007233 (25784609).
* Cellobiose <=> D-Glucose. Cellobiose + H2O <=> 2 D-Glucose (R00306, EC 3.2.1.21). Catalysed by beta-glucosidase: TrAtP1_004592, TrAtP1_008199; beta-glucosidase: TrAtP1_012128, TrAtP1_011557, TrAtP1_009092, TrAtP1_004018, TrAtP1_004990, TrAtP1_001275, TrAtP1_002500, TrAtP1_002513, TrAtP1_005239, TrAtP1_005284.
* Cellulose <=> Cellodextrin. Cellulose + H2O <=> Cellulose + Cellodextrin (R11307, EC 3.2.1.4). Catalysed by endoglucanase: TrAtP1_003778 (25777953), TrAtP1_005190 (25780665), TrAtP1_007241 (25782994), TrAtP1_010251 (25784718), TrAtP1_000816 (25785631); cellulase: TrAtP1_013214 (25776537).
* Cellodextrin <=> Cellobiose. Cellodextrin + (n-2) H2O <=> (n-2) D-Glucose + Cellobiose (R02887, EC 3.2.1.21). Catalysed by beta-glucosidase: TrAtP1_004592, TrAtP1_008199; beta-glucosidase: TrAtP1_012128, TrAtP1_011557, TrAtP1_009092, TrAtP1_004018, TrAtP1_004990, TrAtP1_001275, TrAtP1_002500, TrAtP1_002513, TrAtP1_005239, TrAtP1_005284.
* Cellodextrin <=> Cellobiose (R11308, EC 3.2.1.4, 3.2.1.91). Catalysed by endoglucanase: TrAtP1_003778, TrAtP1_005190, TrAtP1_007241, TrAtP1_010251, TrAtP1_000816; cellulose 1,4-beta-cellobiosidase: TrAtP1_013288; cellulase: TrAtP1_013214; cellulose 1,4-beta-cellobiosidase: TrAtP1_007233.
* UDP-glucose <=> 1,3-beta-D-Glucan. UDP-glucose + 1,3-beta-D-Glucan <=> UDP + 1,3-beta-D-Glucan (R03118, EC 2.4.1.34). Catalysed by 1,3-beta-glucan synthase: TrAtP1_005889 (25775610).
* 1,3-beta-D-Glucan <=> D-Glucose. 1,3-beta-D-Glucan + H2O <=> D-Glucose + 1,3-beta-D-Glucan (R00308, EC 3.2.1.39, 3.2.1.58). Catalysed by glucan endo-1,3-beta-D-glucosidase: TrAtP1_012136 (25781177), TrAtP1_001216 (25781971); glucan 1,3-beta-glucosidase: TrAtP1_002546 (25775507), TrAtP1_011651 (25778206), TrAtP1_008817 (25780317), TrAtP1_007290 (25784627).
* beta-D-Glucoside <=> D-Glucose. beta-D-Glucoside + H2O <=> D-Glucose + ROH (R03527, EC 3.2.1.21). Catalysed by beta-glucosidase: TrAtP1_004592, TrAtP1_008199; beta-glucosidase: TrAtP1_012128, TrAtP1_011557, TrAtP1_009092, TrAtP1_004018, TrAtP1_004990, TrAtP1_001275, TrAtP1_002500, TrAtP1_002513, TrAtP1_005239, TrAtP1_005284.
* D-Glucuronolactone <=> D-Glucarate. D-Glucuronolactone + NAD+ + 2 H2O <=> D-Glucarate + NADH + H+ (R02957, EC 1.2.1.3). Catalysed by aldehyde dehydrogenase (NAD+): TrAtP1_012050, TrAtP1_010527, TrAtP1_005700, TrAtP1_004868, TrAtP1_000002, TrAtP1_005221.
* L-Xylulose <=> L-Arabitol. L-Arabitol + NAD+ <=> L-Xylulose + NADH + H+ (R01903, EC 1.1.1.12). Catalysed by L-arabinitol 4-dehydrogenase: TrAtP1_006547 (25776217), TrAtP1_003136 (25784226).
* O-Succinyl-L-homoserine <=> 2-Oxobutanoate. O-Succinyl-L-homoserine + H2O <=> 2-Oxobutanoate + Succinate + Ammonia (R00999, EC 2.5.1.48). Catalysed by cystathionine gamma-synthase: TrAtP1_008043, TrAtP1_006740.
* O-Succinyl-L-homoserine <=> L-Homocysteine. O-Succinyl-L-homoserine + Hydrogen sulfide <=> L-Homocysteine + Succinate (R01288, EC 2.5.1.48). Catalysed by cystathionine gamma-synthase: TrAtP1_008043, TrAtP1_006740.
* Indole-3-acetaldehyde <=> Indole-3-acetate. Indole-3-acetaldehyde + NAD+ + H2O <=> Indole-3-acetate + NADH + H+ (R02678, EC 1.2.1.3). Catalysed by aldehyde dehydrogenase (NAD+): TrAtP1_012050, TrAtP1_010527, TrAtP1_005700, TrAtP1_004868, TrAtP1_000002, TrAtP1_005221.
* (Indol-3-yl)acetamide <=> Indole-3-acetate. (Indol-3-yl)acetamide + H2O <=> Indole-3-acetate + Ammonia (R03096, EC 3.5.1.4). Catalysed by amidase: TrAtP1_002798, TrAtP1_009271, TrAtP1_009394, TrAtP1_009396, TrAtP1_001936, TrAtP1_003012, TrAtP1_002333, TrAtP1_011692, TrAtP1_009618, TrAtP1_002479, TrAtP1_004408, TrAtP1_012051, TrAtP1_002256, TrAtP1_010775, TrAtP1_011754, TrAtP1_012079, TrAtP1_010204, TrAtP1_012015.
* 3-Indoleacetonitrile <=> Indole-3-acetate. 3-Indoleacetonitrile + 2 H2O <=> Indole-3-acetate + Ammonia (R03093, EC 3.5.5.1). Catalysed by nitrilase: TrAtP1_009312, TrAtP1_011739, TrAtP1_002576, TrAtP1_012113, TrAtP1_010507, TrAtP1_010350, TrAtP1_012114.
* L-Formylkynurenine <=> Formylanthranilate. L-Formylkynurenine + H2O <=> Formylanthranilate + L-Alanine (R03936, EC 3.7.1.3). Catalysed by kynureninase: TrAtP1_003160.
* Anthranilate <=> L-Kynurenine. L-Kynurenine + H2O <=> Anthranilate + L-Alanine (R00987, EC 3.7.1.3). Catalysed by kynureninase: TrAtP1_003160.
* L-Kynurenine <=> 4-(2-Aminophenyl)-2,4-dioxobutanoate. L-Kynurenine + 2-Oxoglutarate <=> 4-(2-Aminophenyl)-2,4-dioxobutanoate + L-Glutamate (R01956, EC 2.6.1.7). Catalysed by kynurenine aminotransferase: TrAtP1_010297 (25776273), TrAtP1_005565 (25778847).
* 3-Hydroxyanthranilate <=> Cinnavalininate. 2 3-Hydroxyanthranilate + 4 Oxygen <=> Cinnavalininate + 2 Superoxide + 2 Hydrogen peroxide + 2 H+ (R02670, EC 1.11.1.21, 1.11.1.6). Catalysed by catalase: TrAtP1_013107, TrAtP1_007534, TrAtP1_012696, TrAtP1_005104, TrAtP1_000529, TrAtP1_011385, TrAtP1_003132; catalase-peroxidase: TrAtP1_007079, TrAtP1_002802.
* Nicotinate D-ribonucleotide <=> Nicotinate. Nicotinate D-ribonucleotide + Diphosphate + ADP + Orthophosphate <=> Nicotinate + 5-Phospho-alpha-D-ribose 1-diphosphate + ATP + H2O + H+ (R01724, EC 6.3.4.21). Catalysed by nicotinate phosphoribosyltransferase: TrAtP1_006679 (25776319).
* Nicotinate D-ribonucleotide <=> Deamino-NAD+. Deamino-NAD+ + H2O <=> AMP + Nicotinate D-ribonucleotide (R03004, EC 3.6.1.22). Catalysed by NAD+ diphosphatase: TrAtP1_012308 (25781156).
* Nicotinate D-ribonucleotide <=> Nicotinate D-ribonucleoside. Nicotinate D-ribonucleotide + H2O <=> Nicotinate D-ribonucleoside + Orthophosphate (R03346, EC 3.1.3.-). Catalysed by IMP and pyridine-specific 5'-nucleotidase: TrAtP1_002038; pyrimidine and pyridine-specific 5'-nucleotidase: TrAtP1_001764 (25781887).
* Nicotinate D-ribonucleoside <=> Nicotinate. Nicotinate D-ribonucleoside + H2O <=> Nicotinate + D-Ribose (R10046, EC 3.2.2.3). Catalysed by uridine nucleosidase: TrAtP1_007884.
* Nicotinate D-ribonucleotide <=> Nicotinate D-ribonucleoside. Nicotinate D-ribonucleotide + ADP <=> Nicotinate D-ribonucleoside + ATP (R03347, EC 2.7.1.173). Catalysed by nicotinamide/nicotinate riboside kinase: TrAtP1_010287 (25780123).
* NAD+ <=> NADP+. ATP + NAD+ <=> ADP + NADP+ (R00104, EC 2.7.1.23). Catalysed by NAD+ kinase: TrAtP1_011148 (25775087), TrAtP1_007941 (25778345).
* NAD+ <=> Nicotinamide. NAD+ + Histone N6-acetyl-L-lysine + H2O <=> Nicotinamide + Histone-L-lysine + O-Acetyl-ADP-ribose + H+ (R10633, EC 2.3.1.286). Catalysed by NAD-dependent protein deacetylase SIR2: TrAtP1_012958 (25776733), TrAtP1_000739 (25777720), TrAtP1_007673 (25785021); NAD-dependent protein deacetylase/lipoamidase sirtuin 4: TrAtP1_012794 (25781369); NAD-dependent protein deacetylase sirtuin 5: TrAtP1_001044 (25785620).
* NAD+ <=> Nicotinamide. NAD+ + Protein N6-acetyl-L-lysine + H2O <=> Nicotinamide + Protein lysine + O-Acetyl-ADP-ribose + H+ (R10634, EC 2.3.1.286). Catalysed by NAD-dependent protein deacetylase SIR2: TrAtP1_012958, TrAtP1_000739, TrAtP1_007673; NAD-dependent protein deacetylase/lipoamidase sirtuin 4: TrAtP1_012794; NAD-dependent protein deacetylase sirtuin 5: TrAtP1_001044.
* NAD+ <=> NADP+. NADPH + NAD+ + H+ <=> NADP+ + NADH + H+ (R13176, EC 7.1.1.1). Catalysed by proton-translocating NAD(P)+ transhydrogenase: TrAtP1_011840 (25775871).
* dGDP <=> dGTP. dGTP + Pyruvate <=> dGDP + Phosphoenolpyruvate (R01858, EC 2.7.1.40). Catalysed by pyruvate kinase: TrAtP1_006115.
* dGDP <=> dGMP. ATP + dGMP <=> ADP + dGDP (R02090, EC 2.7.4.8). Catalysed by guanylate kinase: TrAtP1_004073.
* dCDP <=> dCMP. ATP + dCMP <=> ADP + dCDP (R01665, EC 2.7.4.14). Catalysed by UMP-CMP kinase: TrAtP1_004247, TrAtP1_009020.
* Links Enzyme N6-(lipoyl)lysine + 4-Methyl-2-oxopentanoate and [Dihydrolipoyllysine-residue (2-methylpropanoyl)transferase] S-(3-methylbutanoyl)dihydrolipoyllysine. 4-Methyl-2-oxopentanoate + Enzyme N6-(lipoyl)lysine <=> [Dihydrolipoyllysine-residue (2-methylpropanoyl)transferase] S-(3-methylbutanoyl)dihydrolipoyllysine + CO2 (R01702, EC 1.2.4.4). Catalysed by 2-oxoisovalerate dehydrogenase E1 component subunit alpha: TrAtP1_003843; 2-oxoisovalerate dehydrogenase E1 component subunit beta: TrAtP1_008818.
* 1,4-beta-D-Mannan <=> D-Mannose. 1,4-beta-D-Mannan + (n-1) H2O <=> n D-Mannose (R01332, EC 3.2.1.78). Catalysed by mannan endo-1,4-beta-mannosidase: TrAtP1_003776 (25776541), TrAtP1_009992 (25785246).
* Formate <=> CO2. Formate + NAD+ <=> H+ + CO2 + NADH (R00519, EC 1.17.1.9). Catalysed by formate dehydrogenase: TrAtP1_011368 (25782230).
* Formate <=> Oxalate. Oxalate <=> Formate + CO2 (R00522, EC 4.1.1.2). Catalysed by oxalate decarboxylase: TrAtP1_000064 (25785676).
* Oxalate <=> Oxalyl-CoA. ATP + Oxalate + CoA <=> AMP + Diphosphate + Oxalyl-CoA (R01558, EC 6.2.1.8). Catalysed by oxalate---CoA ligase: TrAtP1_009130 (25778029).
* 4-Guanidinobutanamide <=> 4-Guanidinobutanoate. 4-Guanidinobutanamide + H2O <=> 4-Guanidinobutanoate + Ammonia (R03180, EC 3.5.1.4). Catalysed by amidase: TrAtP1_002798, TrAtP1_009271, TrAtP1_009394, TrAtP1_009396, TrAtP1_001936, TrAtP1_003012, TrAtP1_002333, TrAtP1_011692, TrAtP1_009618, TrAtP1_002479, TrAtP1_004408, TrAtP1_012051, TrAtP1_002256, TrAtP1_010775, TrAtP1_011754, TrAtP1_012079, TrAtP1_010204, TrAtP1_012015.
* D-Arginine <=> 5-Guanidino-2-oxopentanoate. D-Arginine + H2O + Oxygen <=> 5-Guanidino-2-oxopentanoate + Ammonia + Hydrogen peroxide (R02923, EC 1.4.3.3). Catalysed by D-amino-acid oxidase: TrAtP1_007087, TrAtP1_007378.
* Pyridoxal phosphate <=> Pyridoxamine phosphate. Pyridoxamine phosphate + H2O + Oxygen <=> Pyridoxal phosphate + Ammonia + Hydrogen peroxide (R00277, EC 1.4.3.5). Catalysed by pyridoxamine 5'-phosphate oxidase: TrAtP1_001360.
* Pyridoxamine phosphate <=> Pyridoxamine. ATP + Pyridoxamine <=> ADP + Pyridoxamine phosphate (R02493, EC 2.7.1.35). Catalysed by pyridoxine kinase: TrAtP1_007917.
* D-Gluconic acid <=> D-Glucono-1,5-lactone. D-Glucono-1,5-lactone + H2O <=> D-Gluconic acid (R01519, EC 3.1.1.17). Catalysed by gluconolactonase: TrAtP1_006279.
* D-Gluconic acid <=> 6-Phospho-D-gluconate. ATP + D-Gluconic acid <=> ADP + 6-Phospho-D-gluconate (R01737, EC 2.7.1.12). Catalysed by gluconokinase: TrAtP1_007856 (25778752), TrAtP1_004961 (25780565).
* 2-Dehydro-3-deoxy-D-gluconate <=> (4S)-4,6-Dihydroxy-2,5-dioxohexanoate. 2-Dehydro-3-deoxy-D-gluconate + NAD+ <=> (4S)-4,6-Dihydroxy-2,5-dioxohexanoate + NADH + H+ (R01542, EC 1.1.1.127). Catalysed by 2-dehydro-3-deoxy-D-gluconate 5-dehydrogenase: TrAtP1_002149 (25774943).
* O-Phospho-L-serine <=> L-Cysteine. O-Phospho-L-serine + Hydrogen sulfide <=> L-Cysteine + Orthophosphate (R07274, EC 2.5.1.47). Catalysed by cysteine synthase: TrAtP1_004566, TrAtP1_006483, TrAtP1_007250.
* Thiamine <=> 5-(2-Hydroxyethyl)-4-methylthiazole + 4-Amino-5-hydroxymethyl-2-methylpyrimidine. Thiamine + H2O <=> 4-Amino-5-hydroxymethyl-2-methylpyrimidine + 5-(2-Hydroxyethyl)-4-methylthiazole + H+ (R02133, EC 3.5.99.2). Catalysed by hydroxymethylpyrimidine/phosphomethylpyrimidine kinase / thiaminase: TrAtP1_009418.
* 4-Amino-5-aminomethyl-2-methylpyrimidine <=> 4-Amino-5-hydroxymethyl-2-methylpyrimidine. 4-Amino-5-aminomethyl-2-methylpyrimidine + H2O <=> 4-Amino-5-hydroxymethyl-2-methylpyrimidine + Ammonia (R09993, EC 3.5.99.2). Catalysed by hydroxymethylpyrimidine/phosphomethylpyrimidine kinase / thiaminase: TrAtP1_009418.
* Tryptamine <=> Indole-3-acetaldehyde. Tryptamine + H2O + Oxygen <=> Indole-3-acetaldehyde + Ammonia + Hydrogen peroxide (R02173, EC 1.4.3.4). Catalysed by monoamine oxidase: TrAtP1_009030, TrAtP1_009186.
* Androstenedione <=> 5alpha-Androstane-3,17-dione. 5alpha-Androstane-3,17-dione + NADP+ <=> Androstenedione + NADPH + H+ (R10242, EC 1.3.1.22). Catalysed by 3-oxo-5-alpha-steroid 4-dehydrogenase 1: TrAtP1_009335; 3-oxo-5-alpha-steroid 4-dehydrogenase 3 / polyprenol reductase: TrAtP1_004650.
* Estrone <=> Estradiol-17beta. Estradiol-17beta + NAD+ <=> Estrone + NADH + H+ (R02352, EC 1.1.1.62). Catalysed by 17beta-estradiol 17-dehydrogenase / very-long-chain 3-oxoacyl-CoA reductase: TrAtP1_013026 (25775594).
* Estriol <=> 16alpha-Hydroxyestrone. Estriol + NAD+ <=> 16alpha-Hydroxyestrone + NADH + H+ (R04681, EC 1.1.1.62). Catalysed by 17beta-estradiol 17-dehydrogenase / very-long-chain 3-oxoacyl-CoA reductase: TrAtP1_013026.
* Estriol <=> 16alpha-Hydroxyestrone. Estriol + NADP+ <=> 16alpha-Hydroxyestrone + NADPH + H+ (R04682, EC 1.1.1.62). Catalysed by 17beta-estradiol 17-dehydrogenase / very-long-chain 3-oxoacyl-CoA reductase: TrAtP1_013026.
* Estrone <=> Estradiol-17beta. Estradiol-17beta + NADP+ <=> Estrone + NADPH + H+ (R02353, EC 1.1.1.62). Catalysed by 17beta-estradiol 17-dehydrogenase / very-long-chain 3-oxoacyl-CoA reductase: TrAtP1_013026.
* dTMP <=> dTDP. dTDP + H2O <=> dTMP + Orthophosphate (R02092, EC 3.6.1.5). Catalysed by Golgi apyrase: TrAtP1_005844.
* dTDP <=> dTTP. dTTP + H2O <=> dTDP + Orthophosphate (R02095, EC 3.6.1.5). Catalysed by Golgi apyrase: TrAtP1_005844.
* dTTP <=> dTMP. dTTP + H2O <=> dTMP + Diphosphate (R11323, EC 3.6.1.-). Catalysed by nucleoside triphosphate pyrophosphatase: TrAtP1_006325.
* Thymidine <=> dTMP. dTMP + H2O <=> Thymidine + Orthophosphate (R01569, EC 3.1.3.89). Catalysed by 5'-deoxynucleotidase: TrAtP1_013032.
* 8-Amino-7-oxononanoate <=> 7,8-Diaminononanoate. Spermidine + 8-Amino-7-oxononanoate <=> N-(3-Aminopropyl)-4-aminobutanal + 7,8-Diaminononanoate (R13517, EC 2.6.1.127). Catalysed by bifunctional dethiobiotin synthetase / spermidine---8-amino-7-oxononanoate transaminase: TrAtP1_010389.
* 7,8-Diaminononanoate <=> 8-Amino-7-(carboxyamino)nonanoate. 7,8-Diaminononanoate + CO2 <=> 8-Amino-7-(carboxyamino)nonanoate (R12933, EC 6.3.3.3). Catalysed by bifunctional dethiobiotin synthetase / spermidine---8-amino-7-oxononanoate transaminase: TrAtP1_010389.
* Biotin <=> Biotinyl-5'-AMP. ATP + Biotin <=> Diphosphate + Biotinyl-5'-AMP (R01074, EC 6.3.4.10, 6.3.4.11, 6.3.4.15, 6.3.4.9). Catalysed by biotin---protein ligase: TrAtP1_008469 (25784141).
* Biotinyl-5'-AMP <=> Holo-[carboxylase]. Biotinyl-5'-AMP + Apo-[carboxylase] <=> AMP + Holo-[carboxylase] (R05145, EC 6.3.4.10, 6.3.4.11, 6.3.4.15, 6.3.4.9). Catalysed by biotin---protein ligase: TrAtP1_008469.
* (S)-Ureidoglycolate <=> Urea. (S)-Ureidoglycolate <=> Glyoxylate + Urea (R00776, EC 4.3.2.3). Catalysed by ureidoglycolate lyase: TrAtP1_003324 (90959241).
* Urea <=> Urea-1-carboxylate. ATP + Urea + HCO3- <=> ADP + Orthophosphate + Urea-1-carboxylate (R00774, EC 6.3.4.6). Catalysed by urea/guanidine carboxylase: TrAtP1_004585 (25783783).
* Urea <=> HCO3-. Urea + 2 H2O <=> HCO3- + 2 Ammonia (R13420, EC 3.5.1.5). Catalysed by urease: TrAtP1_006337 (25786261).
* HCO3- <=> CO2. HCO3- + H+ <=> CO2 + H2O (R10092, EC 4.2.1.1). Catalysed by carbonic anhydrase: TrAtP1_009837 (25777320), TrAtP1_003031 (25781466), TrAtP1_009294 (25782528), TrAtP1_012017 (25782666), TrAtP1_012861 (25782721), TrAtP1_005243 (25784544), TrAtP1_010697 (25784955), TrAtP1_007694 (25785709), TrAtP1_008857 (25786057).
* ADP-glucose <=> D-Glucose 1-phosphate. ADP-glucose + H2O <=> AMP + D-Glucose 1-phosphate (R00951, EC 3.6.1.21). Catalysed by ADP-sugar diphosphatase: TrAtP1_012060 (25781188).
* Starch <=> alpha-D-Glucose. Starch + H2O <=> D-Glucose + Starch (R01790, EC 3.2.1.3). Catalysed by glucoamylase: TrAtP1_002547, TrAtP1_000382.
* Starch <=> Dextrin. Starch <=> Dextrin + Maltose (R02112, EC 3.2.1.1). Catalysed by alpha-amylase: TrAtP1_002198 (25776023), TrAtP1_002571 (25784007).
* Maltodextrin <=> Maltose. Maltodextrin + H2O <=> Maltose (R11262, EC 3.2.1.1). Catalysed by alpha-amylase: TrAtP1_002198, TrAtP1_002571.
* Maltose <=> D-Glucose. Maltose + H2O <=> 2 D-Glucose (R00028, EC 3.2.1.20). Catalysed by alpha-glucosidase: TrAtP1_003469, TrAtP1_009099, TrAtP1_009179.
* 4a-Hydroxytetrahydrobiopterin <=> Dihydrobiopterin. 4a-Hydroxytetrahydrobiopterin <=> Dihydrobiopterin + H2O (R04734, EC 4.2.1.96). Catalysed by 4a-hydroxytetrahydrobiopterin dehydratase: TrAtP1_001385 (25784001).
* Naringenin 7-O-beta-D-glucoside <=> Naringin. Naringin + H2O <=> Naringenin 7-O-beta-D-glucoside + beta-L-Rhamnose (R13064, EC 3.2.1.40). Catalysed by alpha-L-rhamnosidase: TrAtP1_013184.
* Naringenin <=> Naringenin 7-O-beta-D-glucoside. Naringenin 7-O-beta-D-glucoside + H2O <=> Naringenin + beta-D-Glucose (R13081, EC 3.2.1.21). Catalysed by beta-glucosidase: TrAtP1_012128, TrAtP1_011557, TrAtP1_009092, TrAtP1_004018, TrAtP1_004990, TrAtP1_001275, TrAtP1_002500, TrAtP1_002513, TrAtP1_005239, TrAtP1_005284.
* Tyramine <=> 4-Hydroxyphenylacetaldehyde. Tyramine + H2O + Oxygen <=> 4-Hydroxyphenylacetaldehyde + Ammonia + Hydrogen peroxide (R02382, EC 1.4.3.21, 1.4.3.4). Catalysed by monoamine oxidase: TrAtP1_009030, TrAtP1_009186; primary-amine oxidase: TrAtP1_002255, TrAtP1_007046, TrAtP1_012926.
* Very-long-chain acyl-CoA <=> Very-long-chain trans-2,3-dehydroacyl-CoA. Very-long-chain acyl-CoA + NADP+ <=> Very-long-chain trans-2,3-dehydroacyl-CoA + NADPH + H+ (R10828, EC 1.3.1.93). Catalysed by very-long-chain enoyl-CoA reductase: TrAtP1_005714 (25784469).
* 1,3-Diaminopropane <=> 3-Aminopropanal. 1,3-Diaminopropane + Oxygen + H2O <=> 3-Aminopropanal + Ammonia + Hydrogen peroxide (R03139, EC 1.4.3.21). Catalysed by primary-amine oxidase: TrAtP1_002255, TrAtP1_007046, TrAtP1_012926.
* (S)-4-Hydroxymandelonitrile <=> Dhurrin. Dhurrin + H2O <=> (S)-4-Hydroxymandelonitrile + beta-D-Glucose (R10035, EC 3.2.1.21). Catalysed by beta-glucosidase: TrAtP1_004592, TrAtP1_008199; beta-glucosidase: TrAtP1_012128, TrAtP1_011557, TrAtP1_009092, TrAtP1_004018, TrAtP1_004990, TrAtP1_001275, TrAtP1_002500, TrAtP1_002513, TrAtP1_005239, TrAtP1_005284.
* Sphinganine <=> Sphinganine 1-phosphate. ATP + Sphinganine <=> ADP + Sphinganine 1-phosphate (R02976, EC 2.7.1.91). Catalysed by sphingosine kinase: TrAtP1_002966.
* Sphinganine 1-phosphate <=> Ethanolamine phosphate. Sphinganine 1-phosphate <=> Ethanolamine phosphate + Hexadecanal (R02464, EC 4.1.2.27). Catalysed by sphinganine-1-phosphate aldolase: TrAtP1_010279.
* Sphinganine <=> Dihydroceramide. Dihydroceramide + H2O <=> Fatty acid + Sphinganine (R06518, EC 3.5.1.23). Catalysed by dihydroceramidase: TrAtP1_007680 (25776405), TrAtP1_008008 (25779966), TrAtP1_009950 (25785245); neutral ceramidase: TrAtP1_008782, TrAtP1_003200.
* Dihydroceramide <=> Phytoceramide. Dihydroceramide + 2 Ferrocytochrome b5 + Oxygen + 2 H+ <=> Phytoceramide + 2 Ferricytochrome b5 + H2O (R06526, EC 1.14.18.5). Catalysed by sphinganine C4-monooxygenase: TrAtP1_009687 (25775095).
* Sphinganine <=> Sphinganine 1-phosphate. Sphinganine 1-phosphate + H2O <=> Sphinganine + Orthophosphate (R06520, EC 3.1.3.4, 3.1.3.-). Catalysed by dihydrosphingosine 1-phosphate phosphatase: TrAtP1_004084 (25785890).
* Sphinganine <=> Phytosphingosine. Sphinganine + 2 Ferrocytochrome b5 + Oxygen + 2 H+ <=> Phytosphingosine + 2 Ferricytochrome b5 + H2O (R06525, EC 1.14.18.5). Catalysed by sphinganine C4-monooxygenase: TrAtP1_009687.
* Phytosphingosine <=> Phytoceramide. C26-CoA + Phytosphingosine <=> CoA + Phytoceramide (R06527, EC 2.3.1.297). Catalysed by very-long-chain ceramide synthase: TrAtP1_012767, TrAtP1_012923, TrAtP1_005117, TrAtP1_005118.
* Phytosphingosine <=> Phytoceramide. Phytoceramide + H2O <=> Fatty acid + Phytosphingosine (R06528, EC 3.5.1.23). Catalysed by neutral ceramidase: TrAtP1_008782, TrAtP1_003200.
* N-Acylsphingosine <=> Sphingomyelin. Sphingomyelin + H2O <=> N-Acylsphingosine + Choline phosphate (R02541, EC 3.1.4.12). Catalysed by sphingomyelin phosphodiesterase: TrAtP1_011539 (25775888); sphingomyelin phosphodiesterase 2: TrAtP1_007922 (25779441).
* Reduced FMN <=> Prenylated FMNH2. Dimethylallyl phosphate + Reduced FMN <=> Prenylated FMNH2 + Orthophosphate (R11225, EC 2.5.1.129). Catalysed by flavin prenyltransferase: TrAtP1_013173.
* S-(Hydroxymethyl)glutathione <=> S-Formylglutathione. S-(Hydroxymethyl)glutathione + NAD+ <=> S-Formylglutathione + NADH + H+ (R06983, EC 1.1.1.284). Catalysed by S-(hydroxymethyl)glutathione dehydrogenase / alcohol dehydrogenase: TrAtP1_003290.
* S-Formylglutathione <=> Formate. S-Formylglutathione + H2O <=> Formate + Glutathione (R00527, EC 3.1.2.12). Catalysed by S-formylglutathione hydrolase: TrAtP1_004906 (25782181).
* Molybdoenzyme molybdenum cofactor <=> Thio-molybdenum cofactor. Molybdoenzyme molybdenum cofactor + L-Cysteine + Reduced acceptor + H+ <=> Thio-molybdenum cofactor + L-Alanine + H2O + Acceptor (R11583, EC 2.8.1.9). Catalysed by molybdenum cofactor sulfurtransferase: TrAtP1_003891 (25775147).
* Dopamine <=> 3,4-Dihydroxyphenylacetaldehyde. Dopamine + H2O + Oxygen <=> 3,4-Dihydroxyphenylacetaldehyde + Ammonia + Hydrogen peroxide (R04300, EC 1.4.3.21, 1.4.3.4). Catalysed by monoamine oxidase: TrAtP1_009030, TrAtP1_009186; primary-amine oxidase: TrAtP1_002255, TrAtP1_007046, TrAtP1_012926.
* Dopamine <=> 3-Methoxytyramine. S-Adenosyl-L-methionine + Dopamine <=> S-Adenosyl-L-homocysteine + 3-Methoxytyramine (R04301, EC 2.1.1.6). Catalysed by catechol O-methyltransferase: TrAtP1_011887 (25778680), TrAtP1_004743 (25783616).
* 3-Methoxytyramine <=> 3-Methoxy-4-hydroxyphenylacetaldehyde. 3-Methoxytyramine + H2O + Oxygen <=> 3-Methoxy-4-hydroxyphenylacetaldehyde + Hydrogen peroxide + Ammonia (R04890, EC 1.4.3.4). Catalysed by monoamine oxidase: TrAtP1_009030, TrAtP1_009186.
* Homovanillate <=> 3,4-Dihydroxyphenylacetate. S-Adenosyl-L-methionine + 3,4-Dihydroxyphenylacetate <=> S-Adenosyl-L-homocysteine + Homovanillate (R03304, EC 2.1.1.6). Catalysed by catechol O-methyltransferase: TrAtP1_011887, TrAtP1_004743.
* 5-Oxoproline <=> L-Glutamate. ATP + 5-Oxoproline + 2 H2O <=> ADP + Orthophosphate + L-Glutamate (R00251, EC 3.5.2.9). Catalysed by 5-oxoprolinase (ATP-hydrolysing): TrAtP1_012854 (25775258), TrAtP1_003281 (25785466).
* Propanoate <=> Propanoyl-CoA. ATP + Propanoate + CoA <=> AMP + Diphosphate + Propanoyl-CoA (R00925, EC 6.2.1.1, 6.2.1.17). Catalysed by acetyl-CoA synthetase: TrAtP1_000352; propionyl-CoA synthetase: TrAtP1_003174 (25785473).
* Propanoate <=> Propanoyl phosphate. ATP + Propanoate <=> ADP + Propanoyl phosphate (R01353, EC 2.7.2.1). Catalysed by acetate kinase: TrAtP1_003923.
* D-Tagatose 6-phosphate <=> D-Tagatose 1,6-bisphosphate. D-Tagatose 6-phosphate + ATP <=> D-Tagatose 1,6-bisphosphate + ADP (R03236, EC 2.7.1.11). Catalysed by 6-phosphofructokinase 1: TrAtP1_012822.
* D-Tagatose 6-phosphate <=> D-Tagatose 1,6-bisphosphate. CTP + D-Tagatose 6-phosphate <=> CDP + D-Tagatose 1,6-bisphosphate (R03237, EC 2.7.1.11). Catalysed by 6-phosphofructokinase 1: TrAtP1_012822.
* D-Tagatose 6-phosphate <=> D-Tagatose 1,6-bisphosphate. UTP + D-Tagatose 6-phosphate <=> UDP + D-Tagatose 1,6-bisphosphate (R03238, EC 2.7.1.11). Catalysed by 6-phosphofructokinase 1: TrAtP1_012822.
* D-Tagatose 6-phosphate <=> D-Tagatose 1,6-bisphosphate. ITP + D-Tagatose 6-phosphate <=> IDP + D-Tagatose 1,6-bisphosphate (R03239, EC 2.7.1.11). Catalysed by 6-phosphofructokinase 1: TrAtP1_012822.
* myo-Inositol 4-phosphate <=> myo-Inositol. myo-Inositol 4-phosphate + H2O <=> myo-Inositol + Orthophosphate (R01186, EC 3.1.3.25). Catalysed by myo-inositol-1(or 4)-monophosphatase: TrAtP1_001081.
* D-myo-Inositol 1,4,5-trisphosphate <=> 1D-myo-Inositol 1,4,5,6-tetrakisphosphate. ATP + D-myo-Inositol 1,4,5-trisphosphate <=> ADP + 1D-myo-Inositol 1,4,5,6-tetrakisphosphate (R05800, EC 2.7.1.151). Catalysed by inositol-polyphosphate multikinase: TrAtP1_013095.
* 1D-myo-Inositol 1,4,5,6-tetrakisphosphate <=> 1D-myo-Inositol 1,3,4,5,6-pentakisphosphate. ATP + 1D-myo-Inositol 1,4,5,6-tetrakisphosphate <=> ADP + 1D-myo-Inositol 1,3,4,5,6-pentakisphosphate (R05801, EC 2.7.1.151). Catalysed by inositol-polyphosphate multikinase: TrAtP1_013095.
* 4-Aminobutyraldehyde <=> 4-Aminobutanoate. 4-Aminobutyraldehyde + NADP+ + H2O <=> 4-Aminobutanoate + NADPH + H+ (R01986, EC 1.2.1.3). Catalysed by aldehyde dehydrogenase (NAD+): TrAtP1_012050, TrAtP1_010527, TrAtP1_005700, TrAtP1_004868, TrAtP1_000002, TrAtP1_005221.
* 4-Aminobutyraldehyde <=> 4-Aminobutanoate. 4-Aminobutyraldehyde + NAD+ + H2O <=> 4-Aminobutanoate + NADH + H+ (R02549, EC 1.2.1.3). Catalysed by aldehyde dehydrogenase (NAD+): TrAtP1_012050, TrAtP1_010527, TrAtP1_005700, TrAtP1_004868, TrAtP1_000002, TrAtP1_005221.
* N-Methylputrescine <=> 1-Methylpyrrolinium. N-Methylputrescine + Oxygen + H+ <=> 1-Methylpyrrolinium + Hydrogen peroxide + Ammonia (R04027, EC 1.4.3.21). Catalysed by primary-amine oxidase: TrAtP1_002255, TrAtP1_007046, TrAtP1_012926.
* Spermidine <=> 1,3-Diaminopropane + 4-Aminobutyraldehyde. Spermidine + Oxygen + H2O <=> 1,3-Diaminopropane + 4-Aminobutyraldehyde + Hydrogen peroxide (R01914, EC 1.5.3.14). Catalysed by polyamine oxidase: TrAtP1_009333.
* 5-Hydroxy-L-tryptophan <=> 5-Hydroxy-N-formylkynurenine. 5-Hydroxy-L-tryptophan + Oxygen <=> 5-Hydroxy-N-formylkynurenine (R02702, EC 1.13.11.52). Catalysed by indoleamine 2,3-dioxygenase: TrAtP1_008959, TrAtP1_003159, TrAtP1_006780.
* L-Noradrenaline <=> 3,4-Dihydroxymandelaldehyde. L-Noradrenaline + H2O + Oxygen <=> 3,4-Dihydroxymandelaldehyde + Ammonia + Hydrogen peroxide (R02532, EC 1.4.3.4). Catalysed by monoamine oxidase: TrAtP1_009030, TrAtP1_009186.
* 3,4-Dihydroxymandelaldehyde <=> L-Adrenaline. L-Adrenaline + H2O + Oxygen <=> 3,4-Dihydroxymandelaldehyde + Methylamine + Hydrogen peroxide (R02919, EC 1.4.3.4). Catalysed by monoamine oxidase: TrAtP1_009030, TrAtP1_009186.
* L-Adrenaline <=> L-Metanephrine. S-Adenosyl-L-methionine + L-Adrenaline <=> S-Adenosyl-L-homocysteine + L-Metanephrine (R02920, EC 2.1.1.6). Catalysed by catechol O-methyltransferase: TrAtP1_011887, TrAtP1_004743.
* L-Metanephrine <=> 3-Methoxy-4-hydroxyphenylglycolaldehyde. L-Metanephrine + H2O + Oxygen <=> 3-Methoxy-4-hydroxyphenylglycolaldehyde + Hydrogen peroxide + Methylamine (R04894, EC 1.4.3.4). Catalysed by monoamine oxidase: TrAtP1_009030, TrAtP1_009186.
* 3,4-Dihydroxymandelaldehyde <=> 3,4-Dihydroxyphenylethyleneglycol. 3,4-Dihydroxyphenylethyleneglycol + NAD+ <=> 3,4-Dihydroxymandelaldehyde + NADH + H+ (R04880, EC 1.1.1.1). Catalysed by S-(hydroxymethyl)glutathione dehydrogenase / alcohol dehydrogenase: TrAtP1_003290; alcohol dehydrogenase, propanol-preferring: TrAtP1_003068, TrAtP1_003731, TrAtP1_005067, TrAtP1_012074.
* 3,4-Dihydroxyphenylethyleneglycol <=> 3-Methoxy-4-hydroxyphenylethyleneglycol. S-Adenosyl-L-methionine + 3,4-Dihydroxyphenylethyleneglycol <=> S-Adenosyl-L-homocysteine + 3-Methoxy-4-hydroxyphenylethyleneglycol (R04881, EC 2.1.1.6). Catalysed by catechol O-methyltransferase: TrAtP1_011887, TrAtP1_004743.
* 3,4-Dihydroxymandelate <=> 3-Methoxy-4-hydroxymandelate. S-Adenosyl-L-methionine + 3,4-Dihydroxymandelate <=> S-Adenosyl-L-homocysteine + 3-Methoxy-4-hydroxymandelate (R04887, EC 2.1.1.6). Catalysed by catechol O-methyltransferase: TrAtP1_011887, TrAtP1_004743.
